One subsystem of Gut microbiome atlas model msp_1234, a genome-scale metabolic model of Parvimonas micra (metagenomic species pangenome msp_1234): 16 reactions.
The model file names no subsystems; reactions are grouped by the subsystem or pathway that their identifiers have in BiGG, VMH, KEGG or MetaCyc, so a group may be only a fragment of its pathway.

reaction | equation | compartment | EC | gene rule | PMID
L-Tyrosine:tRNA(Tyr) ligase (AMP-forming) | ATP + H+ + L-Tyrosine + tRNA(Tyr) -> PPi + AMP + L-Tyrosyl-tRNA(Tyr) | cytosol | 6.1.1.1 | - | -
L-Alanine:tRNA(Ala) ligase (AMP-forming) | ATP + L-Alanine + H+ + tRNA(Ala) -> PPi + AMP + L-Alanyl-tRNA | cytosol | 6.1.1.7 | - | -
L-Arginine:tRNA(Arg) ligase (AMP-forming) | ATP + L-Arginine + H+ + tRNA(Arg) -> PPi + AMP + L-Arginyl-tRNA | cytosol | 6.1.1.19 | - | -
L-Asparagine:tRNA(Asn) ligase (AMP-forming) | ATP + H+ + L-Asparagine + tRNA(Asn) -> PPi + AMP + Asn-tRNA(Asn) | cytosol | 6.1.1.22 | - | -
L-Cysteine:tRNA(Cys) ligase (AMP-forming) | ATP + H+ + L-Cysteine + tRNA(Cys) -> PPi + AMP + L-Cysteinyl-tRNA(Cys) | cytosol | 6.1.1.16 | - | -
Glycine:tRNA(Gly) ligase (AMP-forming) | ATP + Glycine + H+ + tRNA(Gly) -> PPi + AMP + Glycyl-tRNA(Gly) | cytosol | 6.1.1.14 | - | -
L-Histidine:tRNA(His) ligase (AMP-forming) | ATP + H+ + L-Histidine + tRNA(His) -> PPi + AMP + L-Histidyl-tRNA(His) | cytosol | 6.1.1.21 | - | -
L-Isoleucine:tRNA(Ile) ligase (AMP-forming) | ATP + H+ + L-Isoleucine + tRNA(Ile) -> PPi + AMP + L-Isoleucyl-tRNA(Ile) | cytosol | 6.1.1.5 | - | -
L-Methionine:tRNAMet ligase (AMP-forming) | ATP + L-Methionine + H+ + tRNA(Met) -> PPi + AMP + L-Methionyl-tRNA | cytosol | 6.1.1.10 | - | -
L-Phenylalanine:tRNA(Ala) ligase (AMP-forming) | ATP + L-Phenylalanine + H+ + tRNA(Phe) -> PPi + AMP + L-Phenylalanyl-tRNA(Phe) | cytosol | 6.1.1.20 | - | -
L-Proline:tRNA(Pro) ligase (AMP-forming) | ATP + H+ + L-Proline + tRNA(Pro) -> PPi + AMP + L-Prolyl-tRNA(Pro) | cytosol | 6.1.1.15 | - | -
L-Serine:tRNA(Ser) ligase (AMP-forming) | ATP + L-Serine + tRNA(Ser) -> PPi + AMP + L-Seryl-tRNA(Ser) | cytosol | 6.1.1.11 | - | -
L-Threonine:tRNA(Thr) ligase (AMP-forming) | ATP + L-Threonine + tRNA(Thr) -> PPi + AMP + L-Threonyl-tRNA(Thr) | cytosol | 6.1.1.3 | - | -
L-Tryptophan -tRNA(Trp) ligase (AMP-forming) | ATP + L-Tryptophan + H+ + tRNA(Trp) -> PPi + AMP + L-Tryptophanyl-tRNA(Trp) | cytosol | 6.1.1.2 | - | -
L-Valine:tRNAVal ligase (AMP-forming) | ATP + H+ + L-Valine + tRNA(Val) -> PPi + AMP + L-Valyl-tRNA(Val) | cytosol | 6.1.1.9 | - | -
L-Aspartate:tRNA(Asp) ligase (AMP-forming) | ATP + L-Aspartate + H+ + tRNA(Asp) -> PPi + AMP + L-Aspartyl-tRNA(Asp) | cytosol | 6.1.1.12, 6.1.1.23 | - | -

Subsystem: Aminoacyl-tRNA biosynthesis